Genome-scale metabolic model of Rhodotorula toruloides (SysBioChalmers/MESBcourse): Steroid biosynthesis
Organism: Rhodotorula toruloides NP11
31 reactions and 17 genes.

- oleoyl-CoA + episterol ⇌ coenzyme A + episteryl oleate in the endoplasmic reticulum membrane. acyl-CoA:sterol acyltransferase (oleoyl-CoA:episterol), ER membrane (EC 2.3.1.26), encoded by RHTO_00726. Included by getModelFromHomology
- oleoyl-CoA + ergosterol ⇌ coenzyme A + ergosteryl oleate in the endoplasmic reticulum membrane. acyl-CoA:sterol acyltransferase (oleoyl-CoA:ergosterol), ER membrane (EC 2.3.1.26), encoded by RHTO_00726. Included by getModelFromHomology
- oleoyl-CoA + fecosterol ⇌ coenzyme A + fecosteryl oleate in the endoplasmic reticulum membrane. acyl-CoA:sterol acyltransferase (oleoyl-CoA:fecosterol), ER membrane (EC 2.3.1.26), encoded by RHTO_00726. Included by getModelFromHomology
- oleoyl-CoA + lanosterol ⇌ coenzyme A + lanosteryl oleate in the endoplasmic reticulum membrane. acyl-CoA:sterol acyltransferase (oleoyl-CoA:lanosterol), ER membrane (EC 2.3.1.26), encoded by RHTO_00726. Included by getModelFromHomology
- oleoyl-CoA + zymosterol ⇌ coenzyme A + zymosteryl oleate in the endoplasmic reticulum membrane. acyl-CoA:sterol acyltransferase (oleoyl-CoA:zymosterol), ER membrane (EC 2.3.1.26), encoded by RHTO_00726. Included by getModelFromHomology
- palmitoleoyl-CoA(4-) + episterol ⇌ coenzyme A + episteryl palmitoleate in the endoplasmic reticulum membrane. acyl-CoA:sterol acyltransferase (palmitoleoyl-CoA:episterol), ER membrane (EC 2.3.1.26), encoded by RHTO_00726. Included by getModelFromHomology
- palmitoleoyl-CoA(4-) + ergosterol ⇌ coenzyme A + ergosteryl palmitoleate in the endoplasmic reticulum membrane. acyl-CoA:sterol acyltransferase (palmitoleoyl-CoA:ergosterol), ER membrane (EC 2.3.1.26), encoded by RHTO_00726. Included by getModelFromHomology
- palmitoleoyl-CoA(4-) + fecosterol ⇌ coenzyme A + fecosteryl palmitoleate in the endoplasmic reticulum membrane. acyl-CoA:sterol acyltransferase (palmitoleoyl-CoA:fecosterol), ER membrane (EC 2.3.1.26), encoded by RHTO_00726. Included by getModelFromHomology
- palmitoleoyl-CoA(4-) + lanosterol ⇌ coenzyme A + lanosteryl palmitoleate in the endoplasmic reticulum membrane. acyl-CoA:sterol acyltransferase (palmitoleoyl-CoA:lanosterol), ER membrane (EC 2.3.1.26), encoded by RHTO_00726. Included by getModelFromHomology
- palmitoleoyl-CoA(4-) + zymosterol ⇌ coenzyme A + zymosteryl palmitoleate in the endoplasmic reticulum membrane. acyl-CoA:sterol acyltransferase (palmitoleoyl-CoA:zymosterol), ER membrane (EC 2.3.1.26), encoded by RHTO_00726. Included by getModelFromHomology
- ergosta-5,7,22,24(28)-tetraen-3beta-ol + H+ + NADPH → ergosterol + NADP(+) in the endoplasmic reticulum. C-s24 sterol reductase (EC 1.3.1.71), encoded by RHTO_07628. Included by getModelFromHomology
- (S)-2,3-epoxysqualene → lanosterol in the cytoplasm. lanosterol synthase (EC 5.4.99.7), encoded by RHTO_04192. Included by getModelFromHomology
- 2 H+ + lanosterol + 3 NADPH + 3 oxygen → 4,4-dimethyl-5alpha-cholesta-8,14,24-trien-3beta-ol + formate + 4 H2O + 3 NADP(+) in the cytoplasm. cytochrome P450 lanosterol 14-alpha-demethylase (NADP) (EC 1.14.13.70, 1.6.2.4), encoded by RHTO_03865 and RHTO_06309. Included by getModelFromHomology
- 4,4-dimethyl-5alpha-cholesta-8,14,24-trien-3beta-ol + H+ + NADPH → 14-demethyllanosterol + NADP(+) in the cytoplasm. C-14 sterol reductase (EC 1.3.1.70), encoded by RHTO_02033. Included by getModelFromHomology
- 14-demethyllanosterol + 3 H+ + 3 NADPH + 3 oxygen → 4beta-methylzymosterol-4alpha-carboxylic acid + 4 H2O + 3 NADP(+) in the cytoplasm. C-4 sterol methyl oxidase (4,4-dimethylzymosterol) (EC 1.14.13.72), encoded by RHTO_02642. Included by getModelFromHomology
- 4beta-methylzymosterol-4alpha-carboxylic acid + NAD → 3-dehydro-4-methylzymosterol + carbon dioxide + H+ + NADH in the cytoplasm. C-3 sterol dehydrogenase (4-methylzymosterol) (EC 1.1.1.170), encoded by RHTO_01752 or RHTO_05176. Included by getModelFromHomology
- 3-dehydro-4-methylzymosterol + H+ + NADPH → 4alpha-methylzymosterol + NADP(+) in the cytoplasm. C-3 sterol keto reductase (4-methylzymosterol) (EC 1.1.1.270), encoded by RHTO_07171. Identified by MENECO to produce biomass components
- 4alpha-methylzymosterol + H+ + NADPH + oxygen → H2O + NADP(+) + zymosterol intermediate 1a in the cytoplasm. C-4 methyl sterol oxidase (EC 1.14.13.72), encoded by RHTO_02642. Included by getModelFromHomology
- NADP(+) + zymosterol intermediate 1c → carbon dioxide + H+ + NADPH + zymosterol intermediate 2 in the cytoplasm. C-3 sterol dehydrogenase (EC 1.1.1.170), encoded by RHTO_01752 or RHTO_05176. Included by getModelFromHomology
- H+ + NADPH + zymosterol intermediate 2 → NADP(+) + zymosterol in the cytoplasm. C-3 sterol keto reductase (zymosterol) (EC 1.1.1.270), encoded by RHTO_07171. Identified by MENECO to produce biomass components
- S-adenosyl-L-methionine + zymosterol → fecosterol + H+ + S-adenosyl-L-homocysteine in the cytoplasm. S-adenosyl-methionine delta-24-sterol-c-methyltransferase (EC 2.1.1.41), encoded by RHTO_00856. Included by getModelFromHomology
- fecosterol → episterol in the cytoplasm. C-8 sterol isomerase (EC 5.-.-.-), encoded by RHTO_02709. Included by getModelFromHomology
- episterol + H+ + NADPH + oxygen → ergosta-5,7,24(28)-trien-3beta-ol + 2 H2O + NADP(+) in the cytoplasm. C-5 sterol desaturase (EC 1.14.19.20), encoded by RHTO_05229. Included by getModelFromHomology
- ergosta-5,7,24(28)-trien-3beta-ol + H+ + NADPH + oxygen → ergosta-5,7,22,24(28)-tetraen-3beta-ol + 2 H2O + NADP(+) in the cytoplasm. C-22 sterol desaturase (NADP) (EC 1.14.19.41), encoded by RHTO_01252. Included by getModelFromHomology
- H+ + NADPH + oxygen + zymosterol intermediate 1a → 2 H2O + NADP(+) + zymosterol intermediate 1b in the cytoplasm. C-4 methyl sterol oxidase (EC 1.14.13.72), encoded by RHTO_02642. Included by getModelFromHomology
- H+ + NADPH + oxygen + zymosterol intermediate 1b → H2O + NADP(+) + zymosterol intermediate 1c in the cytoplasm. C-4 methyl sterol oxidase (EC 1.14.13.72), encoded by RHTO_02642. Included by getModelFromHomology
- H+ + NADH + oxygen + squalene → (S)-2,3-epoxysqualene + H2O + NAD in the endoplasmic reticulum. squalene epoxidase (NAD) (EC 1.14.14.17), encoded by RHTO_01745. Included by getModelFromHomology
- H+ + NADPH + oxygen + squalene → (S)-2,3-epoxysqualene + H2O + NADP(+) in the endoplasmic reticulum. squalene epoxidase (NADP) (EC 1.14.14.17), encoded by RHTO_01745. Included by getModelFromHomology
- 2 farnesyl diphosphate + H+ + NADPH → 2 diphosphate + NADP(+) + squalene in the cytoplasm. squalene synthase (EC 2.5.1.21), encoded by RHTO_02590. Included by getModelFromHomology
- ergosteryl palmitoleate + H2O → ergosterol + H+ + palmitoleate in the lipid particle. ergosteryl ester hydrolase (16:1), lipid particle (EC 3.1.1.13), encoded by RHTO_01062. Included by getModelFromHomology
- H2O + ergosteryl oleate → ergosterol + H+ + oleate in the lipid particle. ergosteryl ester hydrolase (18:1), lipid particle (EC 3.1.1.13), encoded by RHTO_01062. Included by getModelFromHomology